A KEGG organism pathway
Organism: Crocosphaera subtropica (Prokaryotes > Bacteria > Cyanobacteriota > Crocosphaera) (part 4 of 7)
Derived from the reference map by orthology, which does not show that the pathway is active here.

## Reaction sequence 53
Step 10: L-Histidinal <=> L-Histidine. L-Histidinal + H2O + NAD+ <=> L-Histidine + NADH + H+ (R01163, EC 1.1.1.23). Catalysed by histidinol dehydrogenase: hisD1, hisD2.

## Reaction sequence 54 (genes listed for only part of it)
Step 1: D-Ribulose 1,5-bisphosphate <=> 2-Phosphoglycolate + 3-Phospho-D-glycerate. D-Ribulose 1,5-bisphosphate + Oxygen <=> 3-Phospho-D-glycerate + 2-Phosphoglycolate (R03140, EC 4.1.1.39). Catalysed by ribulose-bisphosphate carboxylase large chain: rbcL; ribulose-bisphosphate carboxylase small chain: rbcS.
Step 2: 2-Phosphoglycolate <=> Glycolate. 2-Phosphoglycolate + H2O <=> Glycolate + Orthophosphate (R01334, EC 3.1.3.18). Catalysed by phosphoglycolate phosphatase: cce_0753, cce_1821.
Step 3: Glycolate + Oxygen <=> Glyoxylate + Hydrogen peroxide (R00475, EC 1.1.3.15). Catalysed by glycolate dehydrogenase FAD-linked subunit: glcD (cce_0061); glycolate dehydrogenase FAD-binding subunit: glcE (cce_3707); glycolate dehydrogenase iron-sulfur subunit: glcF (cce_3708).
Step 4: Hydrogen peroxide => Oxygen. Reaction R00009. No gene is listed for this step.
Step 5: From the product of step 3: Glyoxylate + L-Glutamate <=> 2-Oxoglutarate + Glycine. Glycine + 2-Oxoglutarate <=> Glyoxylate + L-Glutamate (R00372, EC 2.6.1.44). Catalysed by alanine-glyoxylate transaminase / serine-glyoxylate transaminase / serine-pyruvate transaminase: cce_2871.
* Alternative to step 5: Glyoxylate <=> Glycine. L-Alanine + Glyoxylate <=> Pyruvate + Glycine (R00369, EC 2.6.1.44). Catalysed by alanine-glyoxylate transaminase / serine-glyoxylate transaminase / serine-pyruvate transaminase: cce_2871.
Step 6: Glycine <=> L-Serine. 5,10-Methylenetetrahydrofolate + Glycine + H2O <=> Tetrahydrofolate + L-Serine (R00945, EC 2.1.2.1). Catalysed by glycine hydroxymethyltransferase: glyA (cce_3951).
Step 7: L-Serine + Glyoxylate <=> Hydroxypyruvate + Glycine (R00588, EC 2.6.1.45). Catalysed by alanine-glyoxylate transaminase / serine-glyoxylate transaminase / serine-pyruvate transaminase: cce_2871.
Step 8: Hydroxypyruvate <=> D-Glycerate. Reaction R01388 or R01392. No gene is listed for this step.
Step 9: D-Glycerate <=> 3-Phospho-D-glycerate. ATP + D-Glycerate <=> ADP + 3-Phospho-D-glycerate (R01514, EC 2.7.1.31). Catalysed by D-glycerate 3-kinase: cce_2521.
Step 10: From the product of step 7: Glycine <=> Ammonia. Reaction R01221 (gcvP, lpdA, gcvT, gcvH), as in step 4 of reaction sequence 32.

## Reaction sequence 55 (genes listed for only part of it)
Step 1: Chorismate <=> Isochorismate (R01717, EC 5.4.4.2). Catalysed by menaquinone-specific isochorismate synthase: menF (cce_4480).
Step 2: Isochorismate <=> 2-Succinyl-5-enolpyruvyl-6-hydroxy-3-cyclohexene-1-carboxylate. Isochorismate + 2-Oxoglutarate <=> 2-Succinyl-5-enolpyruvyl-6-hydroxy-3-cyclohexene-1-carboxylate + CO2 (R08165, EC 2.2.1.9). Catalysed by 2-succinyl-5-enolpyruvyl-6-hydroxy-3-cyclohexene-1-carboxylate synthase: menD (cce_1865).
Step 3: 2-Succinyl-5-enolpyruvyl-6-hydroxy-3-cyclohexene-1-carboxylate <=> (1R,6R)-6-Hydroxy-2-succinylcyclohexa-2,4-diene-1-carboxylate. Reaction R08166. No gene is listed for this step.
Step 4: (1R,6R)-6-Hydroxy-2-succinylcyclohexa-2,4-diene-1-carboxylate <=> 2-Succinylbenzoate. 2-Succinylbenzoate + H2O <=> (1R,6R)-6-Hydroxy-2-succinylcyclohexa-2,4-diene-1-carboxylate (R04031, EC 4.2.1.113). Catalysed by o-succinylbenzoate synthase: menC (cce_4409).
Step 5: 2-Succinylbenzoate <=> 2-Succinylbenzoyl-CoA. ATP + 2-Succinylbenzoate + CoA <=> AMP + Diphosphate + 2-Succinylbenzoyl-CoA (R04030, EC 6.2.1.26). Catalysed by o-succinylbenzoate---CoA ligase: menE (cce_1605).
Step 6: 2-Succinylbenzoyl-CoA <=> 1,4-Dihydroxy-2-naphthoyl-CoA. 2-Succinylbenzoyl-CoA <=> 1,4-Dihydroxy-2-naphthoyl-CoA + H2O (R07263, EC 4.1.3.36). Catalysed by naphthoate synthase: menB (cce_0831).
Step 7: 1,4-Dihydroxy-2-naphthoyl-CoA <=> 1,4-Dihydroxy-2-naphthoate. 1,4-Dihydroxy-2-naphthoyl-CoA + H2O <=> 1,4-Dihydroxy-2-naphthoate + CoA (R07262, EC 3.1.2.28). Catalysed by 1,4-dihydroxy-2-naphthoyl-CoA hydrolase: cce_1832.
Step 8: 1,4-Dihydroxy-2-naphthoate <=> 2-Carboxy-1,4-naphthoquinone. Reaction R12254. No gene is listed for this step.
Step 9: 2-Carboxy-1,4-naphthoquinone + Phytyl diphosphate <=> 2-Phytyl-1,4-naphthoquinone. Phytyl diphosphate + 2-Carboxy-1,4-naphthoquinone <=> 2-Phytyl-1,4-naphthoquinone + Diphosphate + CO2 (R12255, EC 2.5.1.130). Catalysed by 2-carboxy-1,4-naphthoquinone phytyltransferase: menA (cce_4479).
Step 10: 2-Phytyl-1,4-naphthoquinone <=> Demethylphylloquinol. 2-Phytyl-1,4-naphthoquinone + NADPH + H+ <=> Demethylphylloquinol + NADP+ (R11061, EC 1.6.5.12). Catalysed by demethylphylloquinone reductase: ndbB (cce_0154), cce_4052.
Step 11: Demethylphylloquinol <=> Phylloquinol. Demethylphylloquinol + S-Adenosyl-L-methionine <=> Phylloquinol + S-Adenosyl-L-homocysteine (R04994, EC 2.1.1.329). Catalysed by demethylphylloquinol methyltransferase: ubiE (cce_2570).

## Reaction sequence 56 (genes listed for only part of it)
Step 1: Uroporphyrinogen III <=> Precorrin 2. Reaction R03194 (cobA, hemD), as in step 1 of reaction sequence 51.
Step 2: Precorrin 2 <=> Precorrin 3A. S-Adenosyl-L-methionine + Precorrin 2 <=> S-Adenosyl-L-homocysteine + Precorrin 3A + H+ (R03948, EC 2.1.1.130). Catalysed by precorrin-2/cobalt-factor-2 C20-methyltransferase: cbiL.
Step 3: Precorrin 3A <=> Precorrin 3B. Reaction R05217. No gene is listed for this step.
Step 4: Precorrin 3B <=> Precorrin 4. S-Adenosyl-L-methionine + Precorrin 3B <=> S-Adenosyl-L-homocysteine + Precorrin 4 (R05180, EC 2.1.1.131). Catalysed by cobalt-precorrin 5A hydrolase / cobalt-factor III methyltransferase / precorrin-3B C17-methyltransferase: cbiGH.
Step 5: Precorrin 4 <=> Precorrin 5. S-Adenosyl-L-methionine + Precorrin 4 <=> S-Adenosyl-L-homocysteine + Precorrin 5 (R05181, EC 2.1.1.133). Catalysed by precorrin-4/cobalt-precorrin-4 C11-methyltransferase: cobM.
Step 6: Precorrin 5 <=> Precorrin 6X. Reaction R05219. No gene is listed for this step.
Step 7: Precorrin 6X <=> Precorrin 6Y. Precorrin 6Y + NADP+ <=> Precorrin 6X + NADPH + H+ (R05150, EC 1.3.1.54). Catalysed by precorrin-6A/cobalt-precorrin-6A reductase: cbiJ.
Step 8: Precorrin 6Y <=> Precorrin 8X. 2 S-Adenosyl-L-methionine + Precorrin 6Y <=> 2 S-Adenosyl-L-homocysteine + Precorrin 8X + CO2 (R05149, EC 2.1.1.132). Catalysed by precorrin-6B C5,15-methyltransferase / cobalt-precorrin-6B C5,C15-methyltransferase: cbiE.
Step 9: Precorrin 8X <=> Hydrogenobyrinate (R05177, EC 5.4.99.61). Catalysed by precorrin-8X/cobalt-precorrin-8 methylmutase: cbiC2, cbiC1.
Step 10: Hydrogenobyrinate <=> Hydrogenobyrinate a,c diamide. Hydrogenobyrinate + 2 L-Glutamine + 2 ATP + 2 H2O <=> Hydrogenobyrinate a,c diamide + 2 Orthophosphate + 2 L-Glutamate + 2 ADP (R05224, EC 6.3.5.9). Catalysed by cobyrinic acid a,c-diamide synthase: cbiA.
Step 11: Hydrogenobyrinate a,c diamide <=> Cob(II)yrinate a,c diamide. Hydrogenobyrinate a,c diamide + Cobalt ion + ATP + H2O <=> Cob(II)yrinate a,c diamide + Orthophosphate + ADP + H+ (R05227, EC 6.6.1.2). Catalysed by cobaltochelatase CobN: cobN (cce_4752).

## Reaction sequence 57 (genes listed for only part of it)
Step 1: GTP <=> 2,5-Diamino-6-(5-phospho-D-ribosylamino)pyrimidin-4(3H)-one. GTP + 4 H2O <=> Formate + 2,5-Diamino-6-(5-phospho-D-ribosylamino)pyrimidin-4(3H)-one + 2 Orthophosphate (R00425, EC 3.5.4.25). Catalysed by 3,4-dihydroxy 2-butanone 4-phosphate synthase / GTP cyclohydrolase II: ribA (cce_1078).
Step 2: 2,5-Diamino-6-(5-phospho-D-ribosylamino)pyrimidin-4(3H)-one <=> 5-Amino-6-(5'-phosphoribosylamino)uracil. 2,5-Diamino-6-(5-phospho-D-ribosylamino)pyrimidin-4(3H)-one + H2O <=> 5-Amino-6-(5'-phosphoribosylamino)uracil + Ammonia (R03459, EC 3.5.4.26). Catalysed by diaminohydroxyphosphoribosylaminopyrimidine deaminase / 5-amino-6-(5-phosphoribosylamino)uracil reductase: ribD (cce_3260).
Step 3: 5-Amino-6-(5'-phosphoribosylamino)uracil <=> 5-Amino-6-(5'-phospho-D-ribitylamino)uracil. 5-Amino-6-(5'-phospho-D-ribitylamino)uracil + NADP+ <=> 5-Amino-6-(5'-phosphoribosylamino)uracil + NADPH + H+ (R03458, EC 1.1.1.193). Catalysed by diaminohydroxyphosphoribosylaminopyrimidine deaminase / 5-amino-6-(5-phosphoribosylamino)uracil reductase: ribD.
Step 4: 5-Amino-6-(5'-phospho-D-ribitylamino)uracil <=> 5-Amino-6-(1-D-ribitylamino)uracil. Reaction R07280. No gene is listed for this step.
Step 5: New starting compound: D-Ribulose 5-phosphate <=> L-3,4-Dihydroxybutan-2-one 4-phosphate. D-Ribulose 5-phosphate <=> L-3,4-Dihydroxybutan-2-one 4-phosphate + Formate (R07281, EC 4.1.99.12). Catalysed by 3,4-dihydroxy 2-butanone 4-phosphate synthase / GTP cyclohydrolase II: ribA.
Step 6: 5-Amino-6-(1-D-ribitylamino)uracil + L-3,4-Dihydroxybutan-2-one 4-phosphate <=> 6,7-Dimethyl-8-(D-ribityl)lumazine. 5-Amino-6-(1-D-ribitylamino)uracil + L-3,4-Dihydroxybutan-2-one 4-phosphate <=> 6,7-Dimethyl-8-(D-ribityl)lumazine + 2 H2O + Orthophosphate (R04457, EC 2.5.1.78). Catalysed by 6,7-dimethyl-8-ribityllumazine synthase: ribH (cce_4679).
Step 7: 6,7-Dimethyl-8-(D-ribityl)lumazine <=> Riboflavin. 2 6,7-Dimethyl-8-(D-ribityl)lumazine <=> Riboflavin + 5-Amino-6-(1-D-ribitylamino)uracil (R00066, EC 2.5.1.9). Catalysed by riboflavin synthase: ribC (cce_2342).
Step 8: Riboflavin <=> FMN. ATP + Riboflavin <=> ADP + FMN (R00549, EC 2.7.1.26). Catalysed by riboflavin kinase / FMN adenylyltransferase: ribF (cce_0957).
Step 9: FMN <=> FAD. ATP + FMN <=> Diphosphate + FAD (R00161, EC 2.7.7.2). Catalysed by riboflavin kinase / FMN adenylyltransferase: ribF.

## Reaction sequence 58 (genes listed for only part of it)
Step 1: Cob(II)yrinate a,c diamide <=> Adenosyl cobyrinate a,c diamide. 2 ATP + 2 Cob(II)yrinate a,c diamide + [Reduced NADPH---hemoprotein reductase] <=> 2 Triphosphate + 2 Adenosyl cobyrinate a,c diamide + [Oxidized NADPH---hemoprotein reductase] (R12184, EC 2.5.1.17). Catalysed by cob(I)alamin adenosyltransferase: cobO (cce_0802).
Step 2: Adenosyl cobyrinate a,c diamide <=> Adenosyl cobyrinate hexaamide. Adenosyl cobyrinate a,c diamide + 4 L-Glutamine + 4 ATP + 4 H2O <=> Adenosyl cobyrinate hexaamide + 4 L-Glutamate + 4 Orthophosphate + 4 ADP (R05225, EC 6.3.5.10). Catalysed by adenosylcobyric acid synthase: cobQ (cce_3359).
Step 3: Adenosyl cobyrinate hexaamide <=> Adenosyl cobinamide. ATP + Adenosyl cobyrinate hexaamide + (R)-1-Aminopropan-2-ol <=> ADP + Orthophosphate + Adenosyl cobinamide (R07302, EC 6.3.1.10). Catalysed by adenosylcobinamide-phosphate synthase: cbiB (cce_0450).
Step 4: Adenosyl cobinamide <=> Adenosyl cobinamide phosphate. Adenosyl cobinamide + ATP <=> Adenosyl cobinamide phosphate + ADP (R05221, EC 2.7.1.156). Catalysed by adenosylcobinamide kinase / adenosylcobinamide-phosphate guanylyltransferase: cobU (cce_4757). Alternatively: Adenosyl cobinamide + GTP <=> Adenosyl cobinamide phosphate + GDP (R06558, EC 2.7.1.156). Catalysed by adenosylcobinamide kinase / adenosylcobinamide-phosphate guanylyltransferase: cobU.
* Alternative to steps 3-4: Adenosyl cobyrinate hexaamide <=> Adenosyl cobinamide phosphate. Adenosyl cobyrinate hexaamide + D-1-Aminopropan-2-ol O-phosphate + ATP <=> Adenosyl cobinamide phosphate + ADP + Orthophosphate (R06529, EC 6.3.1.10). Catalysed by adenosylcobinamide-phosphate synthase: cbiB.
Step 5: Adenosyl cobinamide phosphate <=> Adenosine-GDP-cobinamide. Adenosyl cobinamide phosphate + GTP <=> Adenosine-GDP-cobinamide + Diphosphate (R05222, EC 2.7.7.62). Catalysed by adenosylcobinamide kinase / adenosylcobinamide-phosphate guanylyltransferase: cobU.
Step 6: New starting compound: Dimethylbenzimidazole <=> N1-(5-Phospho-alpha-D-ribosyl)-5,6-dimethylbenzimidazole. Reaction R04148. No gene is listed for this step.
Step 7: N1-(5-Phospho-alpha-D-ribosyl)-5,6-dimethylbenzimidazole <=> alpha-Ribazole. Reaction R04594. No gene is listed for this step.
Step 8: Adenosine-GDP-cobinamide + alpha-Ribazole <=> Cobamide coenzyme. Cobamide coenzyme + GMP <=> Adenosine-GDP-cobinamide + alpha-Ribazole (R05223, EC 2.7.8.26). Catalysed by adenosylcobinamide-GDP ribazoletransferase: cobS (cce_1645).

## Reaction sequence 59
Step 1: L-Glutamine <=> Carbamoyl phosphate. Reaction R00575 (carB, carA), as in step 2 of reaction sequence 21.
Step 2: Carbamoyl phosphate <=> N-Carbamoyl-L-aspartate. Carbamoyl phosphate + L-Aspartate <=> Orthophosphate + N-Carbamoyl-L-aspartate (R01397, EC 2.1.3.2). Catalysed by aspartate carbamoyltransferase catalytic subunit: pyrB (cce_4693).
Step 3: N-Carbamoyl-L-aspartate <=> (S)-Dihydroorotate. (S)-Dihydroorotate + H2O <=> N-Carbamoyl-L-aspartate (R01993, EC 3.5.2.3). Catalysed by dihydroorotase: pyrC1 (cce_2627), pyrC2 (cce_3620).
Step 4: (S)-Dihydroorotate <=> Orotate. (S)-Dihydroorotate + Fumarate <=> Orotate + Succinate (R01867, EC 1.3.98.1). Catalysed by dihydroorotate dehydrogenase (fumarate): cce_3252. Alternatively: (S)-Dihydroorotate + Quinone <=> Orotate + Hydroquinone (R01868, EC 1.3.5.2). Catalysed by dihydroorotate dehydrogenase: pyrD (cce_1125).
Step 5: Orotate + 5-Phospho-alpha-D-ribose 1-diphosphate <=> Orotidine 5'-phosphate. Orotidine 5'-phosphate + Diphosphate <=> Orotate + 5-Phospho-alpha-D-ribose 1-diphosphate (R01870, EC 2.4.2.10). Catalysed by orotate phosphoribosyltransferase: pyrE (cce_1514); uridine monophosphate synthetase: pyrFE (cce_0502).
Step 6: Orotidine 5'-phosphate <=> UMP. Orotidine 5'-phosphate <=> UMP + CO2 (R00965, EC 4.1.1.23). Catalysed by orotidine-5'-phosphate decarboxylase: pyrF (cce_1527); uridine monophosphate synthetase: pyrFE.

## Reaction sequence 60 (genes listed for only part of it)
Step 1: L-Aspartate <=> 4-Phospho-L-aspartate. Reaction R00480 (lysC), as in step 1 of reaction sequence 12.
Step 2: 4-Phospho-L-aspartate <=> L-Aspartate 4-semialdehyde. Reaction R02291 (asd), as in step 2 of reaction sequence 12.
Step 3: L-Aspartate 4-semialdehyde <=> L-Homoserine. Reaction R01773 (thrA), as in step 3 of reaction sequence 18. Alternatively: Reaction R01775 (thrA), as in step 3 of reaction sequence 18.
Step 4: L-Homoserine <=> O-Succinyl-L-homoserine. Reaction R01777. No gene is listed for this step.
Step 5: O-Succinyl-L-homoserine <=> L-Cystathionine. Reaction R03260. No gene is listed for this step.
Step 6: From the product of step 3: L-Homoserine <=> O-Phospho-L-homoserine. Reaction R01771 (thrB), as in step 4 of reaction sequence 18.
Step 7: O-Phospho-L-homoserine <=> L-Cystathionine. Reaction R13363. No gene is listed for this step.
Step 8: L-Cystathionine <=> L-Homocysteine. Reaction R01286. No gene is listed for this step.
Step 9: L-Homocysteine <=> L-Methionine. 5-Methyltetrahydrofolate + L-Homocysteine <=> Tetrahydrofolate + L-Methionine (R00946, EC 2.1.1.13). Catalysed by 5-methyltetrahydrofolate--homocysteine methyltransferase: metH (cce_0077). Alternatively: 5-Methyltetrahydropteroyltri-L-glutamate + L-Homocysteine <=> Tetrahydropteroyltri-L-glutamate + L-Methionine (R04405, EC 2.1.1.14). Catalysed by 5-methyltetrahydropteroyltriglutamate--homocysteine methyltransferase: metE (cce_4821).

## Reaction sequence 61 (genes listed for only part of it)
Step 1: Phosphoenolpyruvate + D-Erythrose 4-phosphate <=> 2-Dehydro-3-deoxy-D-arabino-heptonate 7-phosphate. Phosphoenolpyruvate + D-Erythrose 4-phosphate + H2O <=> 2-Dehydro-3-deoxy-D-arabino-heptonate 7-phosphate + Orthophosphate (R01826, EC 2.5.1.54). Catalysed by 3-deoxy-7-phosphoheptulonate synthase: ccmA (cce_3366).
Step 2: 2-Dehydro-3-deoxy-D-arabino-heptonate 7-phosphate <=> 3-Dehydroquinate. 2-Dehydro-3-deoxy-D-arabino-heptonate 7-phosphate <=> 3-Dehydroquinate + Orthophosphate (R03083, EC 4.2.3.4). Catalysed by 3-dehydroquinate synthase: aroB1 (cce_4440), aroB2 (cce_4455).
Step 3: 3-Dehydroquinate <=> 3-Dehydroshikimate. 3-Dehydroquinate <=> 3-Dehydroshikimate + H2O (R03084, EC 4.2.1.10). Catalysed by 3-dehydroquinate dehydratase II: aroQ (cce_0263).
Step 4: 3-Dehydroshikimate <=> Shikimate. Reaction R02413. No gene is listed for this step.
Step 5: Shikimate <=> Shikimate 3-phosphate. ATP + Shikimate <=> ADP + Shikimate 3-phosphate (R02412, EC 2.7.1.71). Catalysed by shikimate kinase: cce_1382.
Step 6: Shikimate 3-phosphate <=> 5-O-(1-Carboxyvinyl)-3-phosphoshikimate. Phosphoenolpyruvate + Shikimate 3-phosphate <=> Orthophosphate + 5-O-(1-Carboxyvinyl)-3-phosphoshikimate (R03460, EC 2.5.1.19). Catalysed by 3-phosphoshikimate 1-carboxyvinyltransferase: aroA (cce_1781).
Step 7: 5-O-(1-Carboxyvinyl)-3-phosphoshikimate <=> Chorismate. 5-O-(1-Carboxyvinyl)-3-phosphoshikimate <=> Chorismate + Orthophosphate (R01714, EC 4.2.3.5). Catalysed by chorismate synthase: aroC (cce_4200).

## Reaction sequence 62 (genes listed for only part of it)
Step 1: Sulfur-carrier protein <=> Adenylyl-[sulfur-carrier protein]. Reaction R07459. No gene is listed for this step.
Step 2: Adenylyl-[sulfur-carrier protein] <=> Thiocarboxy-[sulfur-carrier protein]. Reaction R07461. No gene is listed for this step.
Step 3: New starting compound: L-Tyrosine <=> Iminoglycine. Reaction R10246. No gene is listed for this step.
Step 4: 1-Deoxy-D-xylulose 5-phosphate + Iminoglycine + Thiocarboxy-[sulfur-carrier protein] <=> 2-[(2R,5Z)-2-Carboxy-4-methylthiazol-5(2H)-ylidene]ethyl phosphate. 1-Deoxy-D-xylulose 5-phosphate + Iminoglycine + Thiocarboxy-[sulfur-carrier protein] <=> 2-[(2R,5Z)-2-Carboxy-4-methylthiazol-5(2H)-ylidene]ethyl phosphate + Sulfur-carrier protein + 2 H2O (R10247, EC 2.8.1.10). Catalysed by thiazole synthase: thiOG (cce_0307).
Step 5: 2-[(2R,5Z)-2-Carboxy-4-methylthiazol-5(2H)-ylidene]ethyl phosphate <=> 2-(2-Carboxy-4-methylthiazol-5-yl)ethyl phosphate. Reaction R09977. No gene is listed for this step.
Step 6: New starting compound: Aminoimidazole ribotide <=> 4-Amino-2-methyl-5-(phosphooxymethyl)pyrimidine. Aminoimidazole ribotide + S-Adenosyl-L-methionine <=> 4-Amino-2-methyl-5-(phosphooxymethyl)pyrimidine + 5'-Deoxyadenosine + L-Methionine + Formate + CO (R03472, EC 4.1.99.17). Catalysed by phosphomethylpyrimidine synthase: thiC (cce_3025).
Step 7: 4-Amino-2-methyl-5-(phosphooxymethyl)pyrimidine <=> 4-Amino-5-hydroxymethyl-2-methylpyrimidine diphosphate. ATP + 4-Amino-2-methyl-5-(phosphooxymethyl)pyrimidine <=> ADP + 4-Amino-5-hydroxymethyl-2-methylpyrimidine diphosphate (R04509, EC 2.7.4.7). Catalysed by hydroxymethylpyrimidine/phosphomethylpyrimidine kinase: cce_3091.
Step 8: 4-Amino-5-hydroxymethyl-2-methylpyrimidine diphosphate + 2-(2-Carboxy-4-methylthiazol-5-yl)ethyl phosphate <=> Thiamin monophosphate. 4-Amino-5-hydroxymethyl-2-methylpyrimidine diphosphate + 2-(2-Carboxy-4-methylthiazol-5-yl)ethyl phosphate <=> Thiamin monophosphate + Diphosphate + CO2 (R10712, EC 2.5.1.3). Catalysed by thiamine-phosphate pyrophosphorylase: thiE (cce_4686).
Step 9: Thiamin monophosphate <=> Thiamin diphosphate. ATP + Thiamin monophosphate <=> ADP + Thiamin diphosphate (R00617, EC 2.7.4.16). Catalysed by thiamine-monophosphate kinase: thiL (cce_0123).

## Reaction sequence 63 (genes listed for only part of it)
Step 1: L-Valine <=> 3-Methyl-2-oxobutanoic acid. Reaction R01214 (ilvE), as in step 5 of reaction sequence 5.
Step 2: 3-Methyl-2-oxobutanoic acid <=> 2-Dehydropantoate. 5,10-Methylenetetrahydrofolate + 3-Methyl-2-oxobutanoic acid + H2O <=> Tetrahydrofolate + 2-Dehydropantoate (R01226, EC 2.1.2.11). Catalysed by 3-methyl-2-oxobutanoate hydroxymethyltransferase: panB (cce_0314).
Step 3: 2-Dehydropantoate <=> (R)-Pantoate. Reaction R02472. No gene is listed for this step.
Step 4: New starting compound: L-Aspartate <=> beta-Alanine. L-Aspartate <=> beta-Alanine + CO2 (R00489, EC 4.1.1.11). Catalysed by aspartate 1-decarboxylase: panD (cce_0940).
Step 5: (R)-Pantoate + beta-Alanine <=> Pantothenate. ATP + (R)-Pantoate + beta-Alanine <=> AMP + Diphosphate + Pantothenate (R02473, EC 6.3.2.1). Catalysed by pantoate ligase / CMP/dCMP kinase: panC (cce_3686).

## Reaction sequence 64
Step 1: Chorismate <=> Prephenate (R01715, EC 5.4.99.5). Catalysed by chorismate mutase: aroH (cce_3372).
Step 2: Prephenate <=> Phenylpyruvate. Prephenate <=> Phenylpyruvate + H2O + CO2 (R01373, EC 4.2.1.51). Catalysed by prephenate dehydratase: pheA (cce_4666).
Step 3: Phenylpyruvate <=> L-Phenylalanine. L-Phenylalanine + 2-Oxoglutarate <=> Phenylpyruvate + L-Glutamate (R00694, EC 2.6.1.1, 2.6.1.9). Catalysed by aspartate aminotransferase: aspC (cce_2693); histidinol-phosphate aminotransferase: hisC.

## Reaction sequence 65 (genes listed for only part of it)
Step 1: L-Methionine <=> S-Adenosyl-L-methionine. Orthophosphate + Diphosphate + S-Adenosyl-L-methionine <=> ATP + L-Methionine + H2O (R00177, EC 2.5.1.6). Catalysed by S-adenosylmethionine synthetase: metK (cce_1822).
Step 2: S-Adenosyl-L-methionine <=> S-Adenosyl-L-homocysteine. S-Adenosyl-L-methionine + DNA cytosine <=> S-Adenosyl-L-homocysteine + 5-Methylcytosine in DNA (R04858, EC 2.1.1.37). Catalysed by DNA (cytosine-5)-methyltransferase 1: cce_1213, cce_2551, cce_3196, cce_3473, cce_3993, cce_4511, cce_4745.
Step 3: S-Adenosyl-L-homocysteine <=> L-Homocysteine. S-Adenosyl-L-homocysteine + H2O <=> Adenosine + L-Homocysteine (R00192, EC 3.13.2.1). Catalysed by adenosylhomocysteinase: ahcY (cce_0835).
Step 4: L-Serine + L-Homocysteine <=> L-Cystathionine. Reaction R01290. No gene is listed for this step.

## Reaction sequence 66 (genes listed for only part of it)
Step 1: Tetrahydrofolate <=> 5,10-Methylenetetrahydrofolate. Reaction R00945 (glyA), as in step 6 of reaction sequence 54.
Step 2: 5,10-Methylenetetrahydrofolate <=> 5,10-Methenyltetrahydrofolate. 5,10-Methylenetetrahydrofolate + NADP+ <=> 5,10-Methenyltetrahydrofolate + NADPH (R01220, EC 1.5.1.5). Catalysed by methylenetetrahydrofolate dehydrogenase (NADP+) / methenyltetrahydrofolate cyclohydrolase: folD (cce_0811).
Step 3: 5,10-Methenyltetrahydrofolate <=> 10-Formyltetrahydrofolate. 5,10-Methenyltetrahydrofolate + H2O <=> 10-Formyltetrahydrofolate + H+ (R01655, EC 3.5.4.9). Catalysed by methylenetetrahydrofolate dehydrogenase (NADP+) / methenyltetrahydrofolate cyclohydrolase: folD.
Step 4: 10-Formyltetrahydrofolate <=> Tetrahydrofolate. Reaction R00943. No gene is listed for this step.

## Reaction sequence 67
Step 1: Phosphoenolpyruvate <=> Oxaloacetate. Reaction R00345 (ppc), as in step 1 of reaction sequence 47.
Step 2: Oxaloacetate <=> L-Aspartate. L-Aspartate + 2-Oxoglutarate <=> Oxaloacetate + L-Glutamate (R00355, EC 2.6.1.1). Catalysed by aspartate aminotransferase: aspC.
Step 3: L-Aspartate <=> Oxaloacetate. Reaction R00355 (aspC), as in step 2 of reaction sequence 67.
Step 4: Oxaloacetate <=> Phosphoenolpyruvate. ATP + Oxaloacetate <=> ADP + Phosphoenolpyruvate + CO2 (R00341, EC 4.1.1.49). Catalysed by phosphoenolpyruvate carboxykinase (ATP): cce_0508.

## Reaction sequence 68 (genes listed for only part of it)
Step 1: Pyruvate <=> (R)-2-Methylmalate. Reaction R07399. No gene is listed for this step.
Step 2: (R)-2-Methylmalate <=> 2-Methylmaleate. (R)-2-Methylmalate <=> 2-Methylmaleate + H2O (R03896, EC 4.2.1.35). Catalysed by 3-isopropylmalate/(R)-2-methylmalate dehydratase large subunit: leuC; 3-isopropylmalate/(R)-2-methylmalate dehydratase small subunit: leuD.
Step 3: 2-Methylmaleate <=> D-erythro-3-Methylmalate. 2-Methylmaleate + H2O <=> D-erythro-3-Methylmalate (R03898, EC 4.2.1.35). Catalysed by 3-isopropylmalate/(R)-2-methylmalate dehydratase large subunit: leuC; 3-isopropylmalate/(R)-2-methylmalate dehydratase small subunit: leuD.
Step 4: D-erythro-3-Methylmalate <=> 2-Oxobutanoate. 2-Oxobutanoate + CO2 + NADH + H+ <=> D-erythro-3-Methylmalate + NAD+ (R00994, EC 1.1.1.85). Catalysed by 3-isopropylmalate dehydrogenase: leuB.

## Reaction sequence 69 (genes listed for only part of it)
Step 1: GMP <=> Guanosine. GMP + H2O <=> Guanosine + Orthophosphate (R01227, EC 3.1.3.5). Catalysed by 5'/3'-nucleotidase: surE1, surE2; 5'-nucleotidase / UDP-sugar diphosphatase: cce_4621.
Step 2: Guanosine <=> Guanine. Guanosine + Orthophosphate <=> Guanine + alpha-D-Ribose 1-phosphate (R02147, EC 2.4.2.1). Catalysed by purine-nucleoside/S-methyl-5'-thioadenosine phosphorylase / adenosine deaminase: cce_0946.
Step 3: Guanine <=> Xanthine. Reaction R01676. No gene is listed for this step.
Step 4: Xanthine <=> Urate. Reaction R02103 (cce_3510, cce_3509, cce_3508), as in step 7 of reaction sequence 20.

## Reaction sequence 70 (genes listed for only part of it)
Step 1: 5-(2-Hydroxyethyl)-4-methylthiazole <=> 4-Methyl-5-(2-phosphooxyethyl)thiazole. Reaction R04448. No gene is listed for this step.
Step 2: New starting compound: 4-Amino-5-hydroxymethyl-2-methylpyrimidine <=> 4-Amino-2-methyl-5-(phosphooxymethyl)pyrimidine. ATP + 4-Amino-5-hydroxymethyl-2-methylpyrimidine <=> ADP + 4-Amino-2-methyl-5-(phosphooxymethyl)pyrimidine (R03471, EC 2.7.1.49). Catalysed by hydroxymethylpyrimidine/phosphomethylpyrimidine kinase: cce_3091.
Step 3: 4-Amino-2-methyl-5-(phosphooxymethyl)pyrimidine <=> 4-Amino-5-hydroxymethyl-2-methylpyrimidine diphosphate. Reaction R04509 (cce_3091), as in step 7 of reaction sequence 62.
Step 4: 4-Amino-5-hydroxymethyl-2-methylpyrimidine diphosphate + 4-Methyl-5-(2-phosphooxyethyl)thiazole <=> Thiamin monophosphate. 4-Amino-5-hydroxymethyl-2-methylpyrimidine diphosphate + 4-Methyl-5-(2-phosphooxyethyl)thiazole <=> Diphosphate + Thiamin monophosphate (R03223, EC 2.5.1.3). Catalysed by thiamine-phosphate pyrophosphorylase: thiE.

## Reaction sequence 71 (genes listed for only part of it)
Step 1: Triacylglycerol <=> 1,2-Diacyl-sn-glycerol. Triacylglycerol + H2O <=> 1,2-Diacyl-sn-glycerol + Fatty acid (R02250, EC 3.1.1.3). Catalysed by triacylglycerol lipase: cce_4134.
Step 2: 1,2-Diacyl-sn-glycerol <=> 1-Acylglycerol. 1,2-Diacyl-sn-glycerol + H2O <=> 1-Acylglycerol + Fatty acid (R02687, EC 3.1.1.3). Catalysed by triacylglycerol lipase: cce_4134.
Step 3: 1-Acylglycerol <=> Glycerol. Reaction R01351. No gene is listed for this step.

## Reaction sequence 72 (genes listed for only part of it)
Step 1: D-Galactose <=> alpha-D-Galactose. Reaction R10619. No gene is listed for this step.
Step 2: alpha-D-Galactose <=> alpha-D-Galactose 1-phosphate. Reaction R01092. No gene is listed for this step.
Step 3: alpha-D-Galactose 1-phosphate + UDP-glucose <=> UDP-alpha-D-galactose + D-Glucose 1-phosphate. UDP-glucose + alpha-D-Galactose 1-phosphate <=> D-Glucose 1-phosphate + UDP-alpha-D-galactose (R00955, EC 2.7.7.12). Catalysed by UDPglucose--hexose-1-phosphate uridylyltransferase: cce_2932.
Step 4: UDP-alpha-D-galactose <=> UDP-glucose. UDP-glucose <=> UDP-alpha-D-galactose (R00291, EC 5.1.3.2). Catalysed by UDP-glucose 4-epimerase: galE1 (cce_2361), galE2 (cce_2970).

## Reaction sequence 73 (genes listed for only part of it)
Step 1: sn-Glycerol 3-phosphate <=> 1-Acyl-sn-glycerol 3-phosphate. Reaction R00851. No gene is listed for this step.
Step 2: 1-Acyl-sn-glycerol 3-phosphate <=> Phosphatidate. Phosphatidate + CoA <=> 1-Acyl-sn-glycerol 3-phosphate + Acyl-CoA (R02241, EC 2.3.1.51). Catalysed by 1-acyl-sn-glycerol-3-phosphate acyltransferase: plsC (cce_1014).
Step 3: Phosphatidate <=> 1,2-Diacyl-sn-glycerol. Reaction R02239. No gene is listed for this step.
Step 4: 1,2-Diacyl-sn-glycerol <=> Triacylglycerol. Triacylglycerol + CoA <=> 1,2-Diacyl-sn-glycerol + Acyl-CoA (R02251, EC 2.3.1.20). Catalysed by diacylglycerol/phytol O-acyltransferase: cce_0001, cce_0837, cce_4887.

## Reaction sequence 74
Step 1: Starch <=> D-Glucose 1-phosphate. Starch + Orthophosphate <=> Amylose + D-Glucose 1-phosphate (R02111, EC 2.4.1.1). Catalysed by glycogen phosphorylase: glgP3 (cce_1603), glgP1 (cce_1629), glgP2 (cce_5186); 4-alpha-glucanotransferase: malQ (cce_1474); 4-alpha-glucanotransferase: cce_1627.
Step 2: D-Glucose 1-phosphate <=> D-Glucose 6-phosphate (R08639, EC 5.4.2.2). Catalysed by phosphoglucomutase: pgm (cce_0606).

## Further reactions
* trans,trans-Farnesyl diphosphate <=> Presqualene diphosphate. 2 trans,trans-Farnesyl diphosphate <=> Diphosphate + Presqualene diphosphate (R00702, EC 2.5.1.21). Catalysed by farnesyl-diphosphate farnesyltransferase: cce_1843.
* Presqualene diphosphate <=> Squalene. Presqualene diphosphate + NADPH + H+ <=> Diphosphate + Squalene + NADP+ (R02872, EC 2.5.1.21). Catalysed by farnesyl-diphosphate farnesyltransferase: cce_1843.
* 2-Hydroxymuconate <=> gamma-Oxalocrotonate (R03966, EC 5.3.2.6). Catalysed by 4-oxalocrotonate tautomerase: cce_0691.
* 2-Hydroxy-5-methyl-cis,cis-muconate <=> 2-Oxo-5-methyl-cis-muconate (R05389, EC 5.3.2.6). Catalysed by 4-oxalocrotonate tautomerase: cce_0691.
* Pyruvate <=> Phosphoenolpyruvate. ATP + Pyruvate + H2O <=> AMP + Phosphoenolpyruvate + Orthophosphate (R00199, EC 2.7.9.2). Catalysed by pyruvate, water dikinase: cce_2775, ppsA (cce_4692).
* 2-Oxoglutarate + Acetyl-CoA <=> (R)-2-Hydroxybutane-1,2,4-tricarboxylate. Acetyl-CoA + H2O + 2-Oxoglutarate <=> (R)-2-Hydroxybutane-1,2,4-tricarboxylate + CoA (R00271, EC 2.3.3.14). Catalysed by homocitrate synthase NifV: nifV (cce_0549).
* 2-Oxoglutarate <=> L-Glutamate. L-Glutamate + NADP+ + H2O <=> 2-Oxoglutarate + Ammonia + NADPH + H+ (R00248, EC 1.4.1.4). Catalysed by glutamate dehydrogenase (NADP+): gdhA (cce_0997).

This pathway is Metabolic pathways - Crocosphaera subtropica.
KEGG pathway cyt01100
